SRR9219961.asm1 (Gibbons-Lab/2021_microbiome_course_data): Pyruvate metabolism
Organism: an organism or community that the file does not name
22 reactions and 28 genes.
The model file names no subsystems; reactions are grouped by the subsystem or pathway that their identifiers have in BiGG, VMH, KEGG or MetaCyc, so a group may be only a fragment of its pathway.

1. AADb
   Acetate + ATP <=> Acetyl-adenylate + Diphosphate  (cytosol)
   Genes: k141_169_54

2. AADa
   Acetyl-adenylate + CoA <=> Acetyl-CoA + AMP  (cytosol)
   Genes: k141_169_54

3. Acetaldehyde dehydrogenase (acetylating) (ACALD), EC 1.2.1.10
   Acetaldehyde + CoA + NAD+ <=> Acetyl-CoA + H+ + NADH  (cytosol)
   Genes: k141_84_11

4. Phosphotransacetylase (PTAr), EC 2.3.1.8
   Acetyl-CoA + Phosphate <=> Acetyl phosphate + CoA  (cytosol)
   Genes: k141_133_30

5. Acetate kinase (ACKr), EC 2.7.2.1, 2.7.2.15
   Acetate + ATP <=> Acetyl phosphate + ADP  (cytosol)
   Genes: k141_207_26

6. 2-alpha-Hydroxyethylthiamine diphosphate lipoamide (ACLS_d)
   Hydroxy ethyl Thiamin diphosphate + Lipoamide <=> S-Acetyldihydrolipoamide + Thiamine diphosphate  (cytosol)
   Genes: k141_183_55 or (k141_183_55 and k141_183_56)

7. Acetyl-CoA synthetase (ACS), EC 6.2.1.1
   Acetate + ATP + CoA => Acetyl-CoA + AMP + Diphosphate  (cytosol)
   Genes: k141_169_54

8. Aldose reductase (acetol) (ALR3)
   Acetol cytosol + H+ + NADPH => (S)-Propane-1,2-diol + NADP+  (cytosol)
   Genes: k141_201_117 or k141_69_25 or k141_84_11

9. L LACD (L_LACD)
   2 Ferricytochrome c C42H52FeN8O6S2 + L-Lactate => 2 Ferrocytochrome c C42H53FeN8O6S2 + Pyruvate  (cytosol)
   Genes: k141_220_56

10. D3AIBT
   D-3-Amino-isobutanoate + Pyruvate <=> 2-Methyl-3-oxopropanoate + L-Alanine  (cytosol)

11. D-lactate dehydrogenase (LDH_D), EC 1.1.1.28
   D-Lactate + NAD+ <=> H+ + NADH + Pyruvate  (cytosol)
   Genes: k141_62_8

12. Pyruvate formate lyase (PFL), EC 2.3.1.54
   CoA + Pyruvate => Acetyl-CoA + Formate  (cytosol)
   Genes: k141_201_36 or k141_201_37 or (k141_201_36 and k141_201_37)

13. Pyruvate flavodoxin oxidoreductase (PFOR), EC 1.2.7.-, 1.2.7.1
   CoA + Flavodoxin (oxidized) - obsolete + H+ + Pyruvate => Acetyl-CoA + CO2 + Flavodoxin (reduced) - obsolete  (cytosol)
   Genes: k141_74_27

14. Pyruvate oxidase (PYROX_1)
   H+ + O2 + Phosphate + Pyruvate => Acetyl phosphate + CO2 + Hydrogen peroxide  (cytosol)
   Genes: k141_72_5

15. Lactate racemase (LacR), EC 5.1.2.1
   L-Lactate <=> D-Lactate  (cytosol)
   Genes: k141_78_6

16. Sodium transport out via ABC system (NAabcO), EC 3.6.3.15, 3.6.3.7
   ATP [cytosol] + H2O [cytosol] + Sodium [cytosol] => ADP [cytosol] + H+ [cytosol] + Sodium [extracellular space] + Phosphate [cytosol]
   Genes: k141_3_11 or (k141_120_34 and k141_120_35 and k141_120_36 and k141_120_37 and k141_120_40)

17. Oxaloacetate decarboxylase (OAADC), EC 1.1.1.38, 1.1.1.40, 4.1.1.3
   H+ + Oxaloacetate => CO2 + Pyruvate  (cytosol)
   Genes: k141_69_26 and k141_69_33

18. Oxaloacetate decarboxylase sodium pump (OAADCS)
   H+ [cytosol] + 2 Sodium [cytosol] + Oxaloacetate [cytosol] => CO2 [cytosol] + 2 Sodium [periplasm] + Pyruvate [cytosol]
   Genes: k141_69_26 and k141_69_33

19. Alcohol dehydrogenase  reverse rxn  acetaldehyde   ethanol (ALCD2ir), EC 1.1.1.1, 1.1.1.71
   Acetaldehyde + H+ + NADH <=> Ethanol + NAD+  (cytosol)
   Genes: k141_129_33 or k141_133_13 or k141_71_4

20. Alcohol dehydrogenase (ethanol) (ALCD2x), EC 1.1.1.1, 1.1.1.71
   Ethanol + NAD+ <=> Acetaldehyde + H+ + NADH  (cytosol)
   Genes: k141_84_11

21. MLG
   Reduced glutathione + H+ + Methylglyoxal => S-lactoyl-glutathione  (cytosol)
   Genes: k141_120_32

22. SLGH
   H2O + S-lactoyl-glutathione => Reduced glutathione + 2 H+ + D-Lactate  (cytosol)
   Genes: k141_183_24

Genes: k141_169_54, k141_84_11, k141_207_26, k141_183_55, k141_183_56, k141_129_33, k141_133_13, k141_71_4, k141_201_117, k141_69_25, k141_62_8, k141_220_56, k141_78_6, k141_120_32, k141_3_11, k141_120_34, k141_120_35, k141_120_36, k141_120_37, k141_120_40, k141_69_26, k141_69_33, k141_201_36, k141_201_37, k141_74_27, k141_133_30, k141_72_5, k141_183_24